Pathway: Ribosome - Fusobacterium vincentii 3_1_27
KEGG pathway fnt03010
Organism: Fusobacterium vincentii 3_1_27 (Prokaryotes > Bacteria > Fusobacteriota > Fusobacterium)
Derived from the reference map by orthology, which does not show that the pathway is active here.
Only part of this genome's gene assignments is listed here.
Class: Genetic Information Processing > Translation

Genes:
* HMPREF0405_00374: ribosomal protein L13 [K02871]
* HMPREF0405_00151: 50S ribosomal protein L14 [K02874]
* HMPREF0405_00146: 50S ribosomal protein L22 [K02890]
* HMPREF0405_02145: 50S ribosomal protein L27 [K02899]
* HMPREF0405_01225: 50S ribosomal protein L31 [K02909]
* HMPREF0405_01978: 50S ribosomal protein L33 [K02913]
* HMPREF0405_00493: 50S ribosomal protein L36 [K02919]
* HMPREF0405_00153: 50S ribosomal protein L5 [K02931]
* HMPREF0405_00150: 30S ribosomal protein S17 [K02961]
* HMPREF0405_00145: 30S ribosomal protein S19 [K02965]
* HMPREF0405_00155: 30S ribosomal protein S8 [K02994]
